Path2Models BMID000000142528: Fatty acid elongation
Organism: Streptococcus suis (strain JS14)
1 reaction and 1 gene.
The model assigns no subsystems; reactions are grouped by the KEGG pathway of their KEGG reaction, so a group may be only a fragment of its pathway. Arrows are two-way because the pipeline did not curate directions.

1. butanoyl-CoA:acetyl-CoA C-butanoyltransferase (MNXR343_i), EC 2.3.1.155, 2.3.1.16, 2.3.1.9
   CoA + 3-oxohexanoyl-CoA <=> acetyl-CoA(4-) + butanoyl-CoA  (intracellular)
   Genes: SSUJS14_1611